AGORA2 Campylobacter coli H9: Histidine metabolism
Organism: Campylobacter coli H9
15 reactions and 18 genes.

reaction | equation | compartment | EC | gene rule | PMID
ATP phosphoribosyltransferase | ATP + 5-Phospho-alpha-D-ribose 1-diphosphate -> Diphosphate + 1-(5-Phosphoribosyl)-ATP | cytosol | 2.4.2.17 | hisG [WP_002779540.1] or CCO94_RS07995 | -
phosphoribosyl-ATP pyrophosphatase | Water + 1-(5-Phosphoribosyl)-ATP -> proton + Diphosphate + 1-(5-Phosphoribosyl)-AMP | cytosol | 3.6.1.31 | CCO94_RS08025 and CCO94_RS08025 | -
phosphoribosyl-AMP cyclohydrolase | Water + 1-(5-Phosphoribosyl)-AMP -> 1-(5-Phosphoribosyl)-5-[(5-phosphoribosylamino)methylideneamino]imidazole-4-carboxamide | cytosol | 3.5.4.19 | CCO94_RS08025 and CCO94_RS08025 | -
1-(5-phosphoribosyl)-5-[(5-phosphoribosylamino)methylideneamino)imidazole-4-carboxamide isomerase | 1-(5-Phosphoribosyl)-5-[(5-phosphoribosylamino)methylideneamino]imidazole-4-carboxamide <-> 5-[(5-phospho-1-deoxyribulos-1-ylamino)methylideneamino]-1-(5-phosphoribosyl)imidazole-4-carboxamide | cytosol | 5.3.1.16 | CCO94_RS08015 | -
Imidazole-glycerol-3-phosphate synthase | L-glutamine + 5-[(5-phospho-1-deoxyribulos-1-ylamino)methylideneamino]-1-(5-phosphoribosyl)imidazole-4-carboxamide -> 5-Amino-1-(5-Phospho-D-ribosyl)imidazole-4-carboxamide + D-erythro-1-(Imidazol-4-yl)glycerol 3-phosphate + L-glutamate + proton | cytosol | 2.4.2.- | CCO94_RS08010 and (CCO94_RS08020 or hisF [WP_002779535.1] or WP_002781801.1) | -
imidazoleglycerol-phosphate dehydratase | D-erythro-1-(Imidazol-4-yl)glycerol 3-phosphate -> Water + 3-(Imidazol-4-yl)-2-oxopropyl phosphate | cytosol | 4.2.1.19 | CCO94_RS08005 | -
Histidinol-phosphate aminotransferase (EC 2.6.1.9) | 2-Oxoglutarate + L-Histidinol phosphate <-> L-glutamate + 3-(Imidazol-4-yl)-2-oxopropyl phosphate | cytosol | 2.6.1.9 | CCO94_RS07490 and CCO94_RS07490 | -
formimidoylglutamase | N-Formimidoyl-L-glutamate + Water + proton -> Formamide + L-glutamate | cytosol | 3.5.3.8 | CCO94_RS01930 | -
histidinol-phosphatase | Water + L-Histidinol phosphate -> L-Histidinol + hydrogenphosphate | cytosol | 3.1.3.15 | CCO94_RS08150 or CCO94_RS08005 | -
histidinol dehydrogenase | Water + L-Histidinol + 2 Nicotinamide adenine dinucleotide -> 3 proton + L-histidine + 2 Nicotinamide adenine dinucleotide - reduced | cytosol | 1.1.1.23 | CCO94_RS08000 or hisD [WP_002779539.1] | -
L-histidinol:NAD+ oxidoreductase | L-Histidinol + Nicotinamide adenine dinucleotide <-> proton + L-Histidinal + Nicotinamide adenine dinucleotide - reduced | cytosol | - | (CCO94_RS08000 or hisD [WP_002779539.1]) or (hisD [WP_002779539.1] or CCO94_RS08000) | -
L-histidinal:NAD+ oxidoreductase | Water + L-Histidinal + Nicotinamide adenine dinucleotide -> 2 proton + L-histidine + Nicotinamide adenine dinucleotide - reduced | cytosol | - | (CCO94_RS08000 or hisD [WP_002779539.1]) or (hisD [WP_002779539.1] or CCO94_RS08000) | -
Imidazole Acetaldeyde Dehydrogenase | Water + imidazole-4-acetaldehyde + Nicotinamide adenine dinucleotide -> 2 proton + imidazol-4-ylacetate + Nicotinamide adenine dinucleotide - reduced | cytosol | 1.2.1.3 | aldA [WP_002779469.1] | -
iad[c] amidohydrolase | Water + Indole-3-acetamide -> indole-3-acetate + Ammonium | cytosol | 3.5.1.4 | CCO94_RS02080 or CCO94_RS01905 | -
N-Formyl-L-aspartate amidohydrolase | Water + N-Formyl-L-aspartate <-> L-aspartate + Formate | cytosol | - | CCO94_RS00720 | -